2775506928_genes (wtscott31/megasphaera-mjr8396c-gem): pyrimidine deoxyribonucleotides de novo biosynthesis II
Organism: an organism or community that the file does not name
23 reactions and 5 genes.

1. NAD+ phosphohydrolase, EC 3.6.1.23, 3.6.1.9
   H2O + NAD => 2 H+ + AMP + Nicotinamide ribonucleotide  (cytosol)
   Genes: 2776383131

2. FAD nucleotidohydrolase, EC 3.6.1.23, 3.6.1.9
   H2O + FAD => 2 H+ + AMP + FMN  (cytosol)
   Genes: 2776383131

3. TMDSf, EC 2.1.1.45
   5-10-Methylenetetrahydrofolate + dUMP + FMNH2 <=> H+ + FMN + Tetrahydrofolate + dTMP  (cytosol)
   Genes: 2776382921

4. UDP-glucose glucophosphohydrolase, EC 3.6.1.23, 3.6.1.9
   H2O + UDP-glucose => 2 H+ + UMP + Glucose-1-phosphate  (cytosol)
   Genes: 2776383131

5. GTP diphosphohydrolase (diphosphate-forming), EC 3.6.1.23, 3.6.1.9
   H2O + GTP => PPi + 2 H+ + GMP  (cytosol)
   Genes: 2776383131

6. 3'-phosphoadenylyl-sulfate sulfohydrolase, EC 3.6.1.23, 3.6.1.9
   H2O + 3-phosphoadenylylsulfate => 2 H+ + Adenosine 3-5-bisphosphate + Sulfate  (cytosol)
   Genes: 2776383131

7. Uridine triphosphate pyrophosphohydrolase, EC 3.6.1.23, 3.6.1.9
   H2O + UTP => PPi + 2 H+ + UMP  (cytosol)
   Genes: 2776383131

8. Inosine 5'-triphosphate pyrophosphohydrolase, EC 3.6.1.23, 3.6.1.9
   H2O + ITP => PPi + 2 H+ + IMP  (cytosol)
   Genes: 2776383131

9. XTP pyrophosphohydrolase, EC 3.6.1.23, 3.6.1.9
   H2O + XTP => PPi + 2 H+ + XMP  (cytosol)
   Genes: 2776383131

10. Deamino-NAD+ nucleotidohydrolase, EC 3.6.1.23, 3.6.1.9
   H2O + Deamido-NAD => 2 H+ + AMP + Nicotinate ribonucleotide  (cytosol)
   Genes: 2776383131

11. Dephospho-CoA nucleotidohydrolase, EC 3.6.1.23, 3.6.1.9
   H2O + Dephospho-CoA => 2 H+ + AMP + Phosphopantetheine  (cytosol)
   Genes: 2776383131

12. 2'-Deoxyinosine-5'-triphosphate pyrophosphohydrolase, EC 3.6.1.23, 3.6.1.9
   H2O + dITP => PPi + 2 H+ + dIMP  (cytosol)
   Genes: 2776383131

13. Dinucleotide nucleotidohydrolase, EC 3.6.1.23, 3.6.1.9
   H2O + Dinucleotide => 2 Mononucleotide  (cytosol)
   Genes: 2776383131

14. ATP:deoxynucleoside-phosphate phosphotransferase, EC 2.7.4.25, 2.7.4.14, 2.7.4.13
   ATP + Deoxynucleoside phosphate <=> ADP + Deoxynucleoside diphosphate  (cytosol)
   Genes: 2776382369

15. inosine triphosphate pyrophosphatase, EC 3.6.1.23, 3.6.1.9
   H2O + 6-Thioinosine-5'-triphosphate => PPi + H+ + 6-Thioinosine 5'-monophosphate  (cytosol)
   Genes: 2776383131

16. Anaerobic Adenosine desoxribonucleotide-triphosphate reductase, EC 1.1.98.6
   H+ + ATP + Formate => H2O + CO2 + dATP  (cytosol)
   Genes: 2776382400

17. Anaerobic Cytosine desoxribonucleotide-triphosphate reductase, EC 1.1.98.6
   H+ + Formate + CTP => H2O + CO2 + dCTP  (cytosol)
   Genes: 2776382400

18. Anaerobic Guanine desoxribonucleotide-triphosphate reductase, EC 1.1.98.6
   H+ + Formate + GTP => H2O + CO2 + dGTP  (cytosol)
   Genes: 2776382400

19. 2'-Deoxyguanosine 5'-triphosphate diphosphohydrolase, EC 3.6.1.23, 3.6.1.9
   H2O + dGTP => PPi + 2 H+ + dGMP  (cytosol)
   Genes: 2776383131

20. ATP:(d)GMP phosphotransferase, EC 2.7.4.8
   H+ + ATP + dGMP <=> ADP + dGDP  (cytosol)
   Genes: 2776383150

21. Anaerobic Uridine desoxribonucleotide-triphosphate reductase, EC 1.1.98.6
   H+ + Formate + UTP => H2O + CO2 + dUTP  (cytosol)
   Genes: 2776382400

22. dUTP nucleotidohydrolase, EC 3.6.1.23, 3.6.1.9
   H2O + dUTP => PPi + 2 H+ + dUMP  (cytosol)
   Genes: 2776383131

23. 5,10-Methylenetetrahydrofolate:dUMP C-methyltransferase, EC 2.1.1.45
   5-10-Methylenetetrahydrofolate + dUMP => Dihydrofolate + dTMP  (cytosol)
   Genes: 2776382921